One subsystem of AGORA2 Bacillus cereus VD048, a genome-scale metabolic model of Bacillus cereus VD048, version 2.01: 26 reactions and 16 genes.

reaction | equation | compartment | EC | gene rule | PMID
Chorismate pyruvate lyase | chorismate => 4-hydroxybenzoate + Pyruvate | cytosol | 4.1.3.40 | - | -
Hydroxybenzoate octaprenyltransferase | 4-hydroxybenzoate + all-trans-Octaprenyl diphosphate => 3-Octaprenyl-4-hydroxybenzoate + Diphosphate | cytosol | 2.5.1.39 | - | -
Octaprenyl-hydroxybenzoate decarboxylase | 3-Octaprenyl-4-hydroxybenzoate + H+ => 2-Octaprenylphenol + CO2 | cytosol | 4.1.1.- | - | -
2-Octaprenylphenol hydroxylase (anaerobic) | 2-Octaprenylphenol + 2 ATP + 3 H2O + NAD+ => 2-Octaprenyl-6-hydroxyphenol + 2 ADP + 3 H+ + NADH + 2 phosphate | cytosol | - | - | -
2-octaprenyl-6-hydroxyphenol methylase | 2-Octaprenyl-6-hydroxyphenol + S-Adenosyl-L-methionine => 2-Octaprenyl-6-methoxyphenol + S-Adenosyl-L-homocysteine + H+ | cytosol | 2.1.1.222, 2.1.1.64 | IIG_RS17885 or WP_002011374.1 | -
2-octaprenyl-6-methoxyphenol hydroxylase (anaerobic) | 2-Octaprenyl-6-methoxyphenol + 2 ATP + 3 H2O + NAD+ => 2-Octaprenyl-6-methoxy-1,4-benzoquinol + 2 ADP + 3 H+ + NADH + 2 phosphate | cytosol | 1.14.13.- | - | -
2-Octaprenyl-6-methoxy-benzoquinol methylase | 2-Octaprenyl-6-methoxy-1,4-benzoquinol + S-Adenosyl-L-methionine => 2-Octaprenyl-3-methyl-6-methoxy- 1,4-benzoquinol + S-Adenosyl-L-homocysteine + H+ | cytosol | 2.1.1.201 | - | -
2-Octaprenyl-3-methyl-6-methoxy-1,4-benzoquinol hydroxylase (anaerobic) | 2-Octaprenyl-3-methyl-6-methoxy- 1,4-benzoquinol + 2 ATP + 3 H2O + NAD+ => 2-Octaprenyl-3-methyl-5-hydroxy-6-methoxy-1,4-benzoquinol + 2 ADP + 3 H+ + NADH + 2 phosphate | cytosol | 1.14.13.- | - | -
3-Dimethylubiquinonol 3-methyltransferase | 2-Octaprenyl-3-methyl-5-hydroxy-6-methoxy-1,4-benzoquinol + S-Adenosyl-L-methionine => S-Adenosyl-L-homocysteine + H+ + Ubiquinol-8 | cytosol | 2.1.1.64 | - | -
S-adenosylmethione,2-demthylmenaquinone methyltransferase (menaquinone 7) | S-Adenosyl-L-homocysteine + Menaquinol 7 + NADP+ => 2-Demethylmenaquinone 7 + S-Adenosyl-L-methionine + NADPH | cytosol | - | - | -
1,4-dihydroxy-2-naphthoate polyprenyltransferase | 2-Demethylmenaquinone 7 + CO2 + NADH + Diphosphate => 1,4-Dihydroxy-2-naphthoate + all-trans-Heptaprenyl diphosphate + NAD+ | cytosol | 2.5.1.74 | - | -
1,4-dihydroxy-2-naphthoate octaprenyltransferase (EC 2.5.1.74) | 1,4-Dihydroxy-2-naphthoate + Phytyl diphosphate <=> CO2 + Demethylphylloquinone + H+ + Diphosphate | cytosol | 2.5.1.74 | WP_002015811.1 | -
2-heptaprenyl-1,4-naphthoquinone methyltransferase (EC 2.1.1.163) | S-Adenosyl-L-methionine + Demethylphylloquinone <=> S-Adenosyl-L-homocysteine + H+ + phylloquinone | cytosol | 2.1.1.- | (IIG_RS07910 or IIG_RS27735) or (WP_002011374.1 or IIG_RS17885) | -
1,4-dihydroxy-2-naphthoate octaprenyltransferase | 1,4-Dihydroxy-2-naphthoate + all-trans-Octaprenyl diphosphate => 2-Demethylmenaquinone 8 + CO2 + H+ + Diphosphate | cytosol | - | 1053226.3.18.peg | -
S-adenosylmethione:2-demthylmenaquinone methyltransferase (menaquinone 8) | 2-Demethylmenaquinone 8 + S-Adenosyl-L-methionine => S-Adenosyl-L-homocysteine + H+ + Menaquinone 8 | cytosol | - | IIG_RS07910 or IIG_RS27735 | -
1,4-dihydroxy-2-naphthoate octaprenyltransferase | 1,4-Dihydroxy-2-naphthoate + H+ + all-trans-Octaprenyl diphosphate => 2-Demethylmenaquinol 8 + CO2 + Diphosphate | cytosol | 2.5.1.74 | WP_002015811.1 | -
S-adenosylmethione:2-demthylmenaquinole methyltransferase (menaquinone 8) | 2-Demethylmenaquinol 8 + S-Adenosyl-L-methionine => S-Adenosyl-L-homocysteine + H+ + Menaquinol 8 | cytosol | 2.1.1.163 | - | -
2 succinyl 6 hydroxy 2 4 cyclohexadiene 1 carboxylate synthase | 2-Oxoglutarate + H+ + Isochorismate <=> 2-Succinyl-6-hydroxy-2,4-cyclohexadiene-1-carboxylate + CO2 + Pyruvate | cytosol | 4.2.99.20, 2.2.1.9 | - | -
O-succinylbenzoate-CoA synthase | 2-Succinyl-6-hydroxy-2,4-cyclohexadiene-1-carboxylate => H2O + o-Succinylbenzoate | cytosol | 4.2.1.- | 1053226.3.24.peg | -
o-succinylbenzoate-CoA ligase | ATP + CoA + o-Succinylbenzoate => AMP + Diphosphate + O-Succinylbenzoyl-CoA | cytosol | 6.2.1.26 | 1053226.3.23.peg | -
1,4-dihydroxy-2-naphthoyl-CoA synthase | H+ + O-Succinylbenzoyl-CoA => 1,4-Dihydroxy-2-naphthoyl-CoA + H2O | cytosol | - | IIG_RS00220 or (IIG_RS11880 or WP_002017011.1) | -
1,4-dihydroxy-2-naphthoyl-CoA hydrolase | 1,4-Dihydroxy-2-naphthoyl-CoA + H2O => CoA + 1,4-Dihydroxy-2-naphthoate + H+ | cytosol | - | 1053226.3.4839.peg | -
naphthoate synthase | O-Succinylbenzoyl-CoA => CoA + 1,4-Dihydroxy-2-naphthoate | cytosol | 4.1.3.36 | 1053226.3.22.peg | -
isochorismate synthase | chorismate <=> Isochorismate | cytosol | 5.4.99.6 | 1053226.3.19.peg | -
2-succinyl-5-enolpyruvyl-6-hydroxy-3-cyclohexene-1-carboxylic-acid synthase | 2-Oxoglutarate + H+ + Isochorismate => 2-Succinyl-5-enolpyruvyl-6-hydroxy-3-cyclohexene-1-carboxylate + CO2 | cytosol | 2.2.1.9 | 1053226.3.20.peg | -
2-succinyl-6-hydroxy-2,4-cyclohexadiene-1-carboxylate synthase | 2-Succinyl-5-enolpyruvyl-6-hydroxy-3-cyclohexene-1-carboxylate => 2-Succinyl-6-hydroxy-2,4-cyclohexadiene-1-carboxylate + Pyruvate | cytosol | 4.2.99.20 | 1053226.3.21.peg | -

Subsystem: Ubiquinone and other terpenoid-quinone biosynthesis